De Novo Triacylglycerol Biosynthesis TG(14:1(9Z)/22:1(13Z)/22:5(4Z,7Z,10Z,13Z,16Z)) (SMP0020912, PW021787)

Organism: Homo sapiens
Category: Metabolic

Steps:
1. NADH + Dihydroxyacetone phosphate + Hydrogen Ion => NAD + Glycerol 3-phosphate; enzyme: Glycerol-3-phosphate dehydrogenase [NAD(+)], cytoplasmic (GPD1)
2. Myristoleoyl-CoA + Glycerol 3-phosphate => Coenzyme A + LPA(14:1(9Z)/0:0); enzyme: Glycerol-3-phosphate acyltransferase 1, mitochondrial (GPAM)
3. LPA(14:1(9Z)/0:0) + Erucoyl-CoA => Coenzyme A + PA(14:1(9Z)/22:1(13Z)); enzyme: 1-acyl-sn-glycerol-3-phosphate acyltransferase alpha (AGPAT1)
4. Water + PA(14:1(9Z)/22:1(13Z)) => DG(14:1(9Z)/22:1(13Z)/0:0) + Phosphate; enzyme: Phosphatidate phosphatase LPIN1 (LPIN1)
5. Osbondoyl-CoA + DG(14:1(9Z)/22:1(13Z)/0:0) => Coenzyme A + TG(14:1(9Z)/22:1(13Z)/22:5(4Z,7Z,10Z,13Z,16Z)); enzyme: Diacylglycerol O-acyltransferase 1 (DGAT1)

Linked pathways:
Glycolysis via Dihydroxyacetone phosphate

Proteins:
Glycerol-3-phosphate acyltransferase 1, mitochondrial (GPAM, Q9HCL2); Glycerol-3-phosphate dehydrogenase [NAD(+)], cytoplasmic (GPD1, P21695); 1-acyl-sn-glycerol-3-phosphate acyltransferase alpha (AGPAT1, Q99943); Diacylglycerol O-acyltransferase 1 (DGAT1, O75907); Phosphatidate phosphatase LPIN1 (LPIN1, Q14693)

Metabolites:
Coenzyme A; DG(14:1(9Z)/22:1(13Z)/0:0); Dihydroxyacetone phosphate; Erucoyl-CoA; Glycerol 3-phosphate; Hydrogen Ion; LPA(14:1(9Z)/0:0); Myristoleoyl-CoA; NAD; NADH; Osbondoyl-CoA; PA(14:1(9Z)/22:1(13Z)); Phosphate; TG(14:1(9Z)/22:1(13Z)/22:5(4Z,7Z,10Z,13Z,16Z)); Water

Summary:
A triglyceride (TG, triacylglycerol, TAG, or triacylglyceride) is an ester derived from glycerol and three fatty acids. Triglycerides are the main constituents of body fat in humans and other animals, as well as vegetable fat. They are also present in the blood to enable the bidirectional transference of adipose fat and blood glucose from the liver, and are a major component of human skin oils. (Wikipedia) De novo biosynthesis of triglycerides is also known as the phosphatidic acid pathway, and it is mainly associated with the liver and adipose tissue. All membrane-localized enzymes are coloured dark green in the image. First, dihydroxyacetone phosphate (or glycerone phosphate) from glycolysis is used by the cytosolic enzyme glycerol-3-phosphate dehydrogenase [NAD(+)] to synthesize sn-glycerol 3-phosphate. Second, the mitochondrial outer membrane enzyme glycerol-3-phosphate acyltransferase esterifies an acyl-group to the sn-1 position of sn-glycerol 3-phosphate to form 1-acyl-sn-glycerol 3-phosphate (lysophosphatidic acid or LPA). The next three steps are localized to the endoplasmic reticulum membrane. The enzyme 1-acyl-sn-glycerol-3-phosphate acyltransferase converts LPA into phosphatidic acid (1,2-diacyl-sn-glycerol 3-phosphate) by esterifying an acyl-group to the sn-2 position of the glycerol backbone. Next, magnesium-dependent phosphatidate phosphatase catalyzes the conversion of phosphatidic acid into diacylglycerol. Last, the enzyme diacylglycerol O-acyltransferase synthesizes triacylglycerol from diacylglycerol and a fatty acyl-CoA.

References:
PMID 18238778, PMID 21873652, PMID 16214399, PMID 8944226, PMID 24549054, PMID 7772607, PMID 14702039, PMID 17974005